AGORA2 Escherichia coli 201600 1: Methionine and cysteine metabolism
Organism: Escherichia coli 201600 1
29 reactions and 39 genes.

reaction | equation | compartment | EC | gene rule | PMID
homoserine O-succinyltransferase | L-homoserine + Succinyl-CoA -> Coenzyme A + O-Succinyl-L-homoserine | cytosol | 2.3.1.46 | 1116129.3.4.peg | -
O-succinylhomoserine lyase reversible | L-cysteine + O-Succinyl-L-homoserine <-> L-cystathionine + proton + Succinate | cytosol | 4.2.99.9 | EC2016001_RS24550 or WP_001295694.1 | -
cystathionine b-lyase | L-cystathionine + Water -> L-homocysteine + Ammonium + Pyruvate | cytosol | 4.4.1.8 | 1116129.3.3894_18.peg | -
Adenosylhomocysteinase | S-Adenosyl-L-homocysteine + Water <-> Adenosine + L-homocysteine | cytosol | 3.3.1.1 | WP_001007155.1 | -
Cystathionine Beta-Synthase | L-homocysteine + L-serine -> L-cystathionine + Water | cytosol | 4.2.1.22 | 1116129.3.3221_5.peg or 1116129.3.3229_7.peg | -
Methionine Synthase | 5-Methyltetrahydrofolate + L-homocysteine -> proton + L-methionine + 5,6,7,8-Tetrahydrofolate | cytosol | 2.1.1.13 | 1116129.3.12.peg | -
Methionine Adenosyltransferase | ATP + Water + L-methionine -> S-Adenosyl-L-methionine + hydrogenphosphate + Diphosphate | cytosol | 2.5.1.6 | EC2016001_RS18990 | -
Methyltransferase | 5 Methyltetrahydropteroyltri L glutamate + S-Adenosyl-L-homocysteine + proton <-> S-Adenosyl-L-methionine + Tetrahydropteroyltri L glutamate | cytosol | 2.1.1.- | WP_001460168.1 or EC2016001_RS23780 | -
S-adenosyl-L-methionine:(S)-coclaurine-N-methyltransferase | S-Adenosyl-L-methionine + (S)-Coclaurine <-> S-Adenosyl-L-homocysteine + proton + (S)-N-Methylcoclaurine | cytosol | - | EC2016001_RS10825 or WP_001286597.1 | -
S-adenosylhomocysteine nucleosidase reversible | S-Adenosyl-L-homocysteine + Water <-> Adenine + S-Ribosyl-L-homocysteine | cytosol | 3.2.2.9 | EC2016001_RS02850 and EC2016001_RS02850 | -
S-ribosylhomocysteine cleavage enzyme | S-Ribosyl-L-homocysteine -> 4,5-dihydroxy-2,3-pentanedione + L-homocysteine | cytosol | 4.4.1.21 | WP_001130211.1 or EC2016001_RS17615 | -
5 methyltetrahydropteroyltriglutamate homocysteine S methyltransferase | 5 Methyltetrahydropteroyltri L glutamate + L-homocysteine -> L-methionine + Tetrahydropteroyltri L glutamate | cytosol | 2.1.1.14 | 1116129.3.4749_18.peg | -
methionine g lyase | Water + L-methionine -> 2-Oxobutanoate + Methanethiol + Ammonium | cytosol | 4.4.1.11 | EC2016001_RS13455 | -
O-succinylhomoserine lyase (elimination), reversible | Water + O-Succinyl-L-homoserine <-> 2-Oxobutanoate + proton + Ammonium + Succinate | cytosol | 4.2.99.9 | EC2016001_RS24550 or WP_001295694.1 | -
L-methionine methanethiol-lyase | L-methionine <-> 2-Aminobut-2-enoate + Methanethiol | cytosol | - | EC2016001_RS13455 | -
L-methionine-S-oxide reductase, reversible | L-Methionine Sulfoxide + Reduced thioredoxin <-> Water + L-methionine + Oxidized thioredoxin | cytosol | 1.8.4.13, 1.8.4.14 | EC2016001_RS01180 | -
cysteine synthase (Thiosulfate) | O-Acetyl-L-serine + Reduced thioredoxin + thiosulfate(2-) <-> Acetate + L-cysteine + proton + Sulfite + Oxidized thioredoxin | cytosol | 2.5.1.47 | EC2016001_RS16085 | -
Cysteine Desulfhydrase | L-cysteine + Water -> Hydrogen sulfide + Ammonium + Pyruvate | cytosol | 4.4.1.1 | EC2016001_RS19400 or WP_001460067.1 | -
cysteine synthase | O-Acetyl-L-serine + Hydrogen sulfide -> Acetate + L-cysteine + proton | cytosol | 2.5.1.47 | 1116129.3.3221_5.peg or 1116129.3.3229_7.peg | -
O-Acetyl-L-homoserine succinate-lyase (adding cysteine) | O-Acetyl-L-homoserine + L-cysteine -> Acetate + L-cystathionine + proton | cytosol | 2.5.1.48 | 1116129.3.4908.peg | -
3-sulfolactate bisulfite-lyase | 3-Sulfolactate <-> proton + Pyruvate + Sulfite | cytosol | - | EC2016001_RS11710 or WP_001237796.1 | -
3-Mercaptopyruvate:Cyanide Sulfurtransferase | 3-mercaptopyruvate + Sulfite -> Pyruvate + thiosulfate(2-) | cytosol | 2.8.1.2 | WP_000951213.1 or EC2016001_RS06750 | -
S-adenosyl-L-methionine:S-adenosyl-L-methionine 3-amino-3-carboxypropyltransferase | 3 S-Adenosyl-L-methionine <-> 3 5-Methylthioadenosine + 4 proton + Nicotianamine | cytosol | - | EC2016001_RS16085 | -
3-Mercaptolactate:NAD+ Oxidoreductase | 3-Mercaptolactate + Nicotinamide adenine dinucleotide <-> proton + 3-mercaptopyruvate + Nicotinamide adenine dinucleotide - reduced | cytosol | 1.1.1.27 | EC2016001_RS22560 | -
3-Mercaptopyruvate Sulfurtransferase | hydrogen cyanide + 3-mercaptopyruvate -> proton + Pyruvate + thiocyanate | cytosol | 2.8.1.2 | EC2016001_RS06750 or WP_000951213.1 | -
RE3009C | Phosphoadenosine phosphosulfate + Reduced thioredoxin -> 2 proton + adenosine 3,5-bismonophosphate(4-) + Sulfite + Oxidized thioredoxin | cytosol | - | (unknown gene and EC2016001_RS18030) or (WP_000213028.1 or WP_000526477.1) | -
Serine acetyltransferase (EC 2.3.1.30) | Acetyl-CoA + L-serine -> O-Acetyl-L-serine + Coenzyme A | cytosol | 2.3.1.30 | 1116129.3.4526_1.peg or 1116129.3.799_4.peg or 1116129.3.800_4.peg | -
2-keto-4-methylthiobutyrate transamination | 2-keto-4-methylthiobutyrate + L-glutamate -> 2-Oxoglutarate + L-methionine | cytosol | 2.6.1.5, 2.6.1.57 | EC2016001_RS05195 | -
L-Serine Ammonia-Lyase Ec:4.3.1.17 | L-serine -> Ammonium + Pyruvate | cytosol | 4.3.1.17 | WP_000624298.1 or ((EC2016001_RS19925 or EC2016001_RS12810 or EC2016001_RS18210) and (EC2016001_RS12810 or EC2016001_RS19925 or EC2016001_RS18210)) | -

Genes: WP_001460168.1, EC2016001_RS23780, WP_001007155.1, EC2016001_RS02850, EC2016001_RS10825, WP_001286597.1, EC2016001_RS16085, EC2016001_RS19400, WP_001460067.1, 1116129.3.3221_5.peg, 1116129.3.3229_7.peg, 1116129.3.3894_18.peg, WP_000951213.1, EC2016001_RS06750, 1116129.3.4.peg, EC2016001_RS22560, EC2016001_RS18990, 1116129.3.4908.peg, EC2016001_RS13455, 1116129.3.12.peg, EC2016001_RS01180, 1116129.3.4749_18.peg, EC2016001_RS18030, WP_000213028.1, WP_000526477.1, WP_001130211.1, EC2016001_RS17615, 1116129.3.4526_1.peg, 1116129.3.799_4.peg, 1116129.3.800_4.peg, EC2016001_RS24550, WP_001295694.1, EC2016001_RS11710, WP_001237796.1, EC2016001_RS05195, WP_000624298.1, EC2016001_RS19925, EC2016001_RS12810, EC2016001_RS18210